Cardiolipin Biosynthesis CL(14:1(11Z)/16:1(9Z)/18:0/22:0) (PW010191)

Organism: Saccharomyces cerevisiae S288C
Source: YMDB

Reactions of these enzymes among the pathway's metabolites
1. PA(14:1(11Z)/16:1(9Z)) + Hydrogen Ion + Cytidine triphosphate => Pyrophosphate + CDP-DG(14:1(11Z)/16:1(9Z)); enzyme: Phosphatidate cytidylyltransferase (CDS1), Phosphatidate cytidylyltransferase, mitochondrial (TAM41)
2. CDP-DG(14:1(11Z)/16:1(9Z)) + Glycerol 3-phosphate => PGP(14:1(11Z)/16:1(9Z)) + Hydrogen Ion + Cytidine monophosphate; enzyme: CDP-diacylglycerol--glycerol-3-phosphate 3-phosphatidyltransferase (PGS1)
3. PGP(14:1(11Z)/16:1(9Z)) + Water => Phosphate + PG(14:1(11Z)/16:1(9Z)); enzyme: Phosphatidylglycerophosphatase GEP4, mitochondrial (GEP4)
4. PG(14:1(11Z)/16:1(9Z)) + CDP-DG(18:0/22:0) => Cytidine monophosphate + Hydrogen Ion + CL(14:1(11Z)/16:1(9Z)/18:0/22:0); enzyme: Cardiolipin synthase (CRD1)
5. CL(14:1(11Z)/16:1(9Z)/18:0/22:0) => 1-MLCL(0:0/16:0/16:0/16:0); enzyme: Cld1p (N1P9W4)
6. 2-MLCL(16:0/16:0/16:0/0:0) => CL(14:1(11Z)/16:1(9Z)/18:0/22:0); enzyme: Taz1p (N1NWI7)

Proteins
Probable 1-acyl-sn-glycerol-3-phosphate acyltransferase (SLC1, YDL052C, P33333); Glycerol-3-phosphate O-acyltransferase 1 (GPT1, YBL011W, P32784); Glycerol-3-phosphate O-acyltransferase 2 (GPT2, YKR067W, P36148); Lysophospholipid acyltransferase (ALE1, YOR175C, Q08548); CDP-diacylglycerol--glycerol-3-phosphate 3-phosphatidyltransferase (PGS1, YCL004W, P25578); Phosphatidate cytidylyltransferase (CDS1, YBR029C, P38221); Cardiolipin synthase (CRD1, YDL142C, Q07560); Lipase 5 (TGL5, YOR081C, Q12043); Lipase 4 (TGL4, YKR089C, P36165); Phosphatidylglycerophosphatase GEP4, mitochondrial (GEP4, YHR100C, P38812); Taz1p (N1NWI7); Cld1p (N1P9W4); Mitochondrial distribution and morphology protein 35 (MDM35, YKL053C-A, O60200); Mitochondrial distribution and morphology protein 10 (MDM10, YAL010C, P18409); Maintenance of mitochondrial morphology protein 1 (MMM1, YLL006W, P41800); Mitochondrial distribution and morphology protein 34 (MDM34, YGL219C, P53083); Phosphatidate cytidylyltransferase, mitochondrial (TAM41, YGR046W, P53230); Protein UPS1, mitochondrial (UPS1, YLR193C, Q05776); Lysophosphatidic acid:oleoyl-CoA acyltransferase 1 (LOA1, YPR139C, Q06508); Mitochondrial distribution and morphology protein 12 (MDM12, YOL009C, Q92328)

Metabolites
Coenzyme A; Glycerol 3-phosphate; Pyrophosphate; LPA(16:0/0:0); Cytidine triphosphate; Palmityl-CoA; Dihydroxyacetone phosphate; Cytidine monophosphate; NADPH; NADP; hexadec-2-enoyl-CoA; palmitoyl-CoA; hydron; water; phosphate; PA(16:0/16:1(9Z)); CL(14:1(11Z)/16:1(9Z)/18:0/22:0); 1-MLCL(0:0/16:0/16:0/16:0); 2-MLCL(16:0/16:0/16:0/0:0); CDP-DG(14:1(11Z)/16:1(9Z)); CDP-DG(18:0/22:0); PA(14:1(11Z)/16:1(9Z)); PGP(14:1(11Z)/16:1(9Z)); PG(14:1(11Z)/16:1(9Z)); Glycerone phosphate